Pathway: Metabolic pathways - Bacteroides zhangwenhongii (part 1 of 3)
KEGG pathway bza01100
Organism: Bacteroides zhangwenhongii (Prokaryotes > Bacteria > Bacteroidota > Bacteroides)
Genes are placed on KEGG's reference pathway by orthology. The organism may not use every step.
Only part of this genome's gene assignments is listed here.
Class: Pathway map

Valine/isoleucine biosynthesis, pyruvate => valine / 2-oxobutanoate => isoleucine (module M00019, complete in this genome):
(1) Pyruvate <=> (S)-2-Acetolactate. (S)-2-Acetolactate + CO2 <=> 2 Pyruvate (R00226, EC 2.2.1.6). Catalysed by acetolactate synthase I/III small subunit: ilvN (ACNOHN_23810).
(2) (S)-2-Acetolactate <=> 3-Hydroxy-3-methyl-2-oxobutanoic acid (R05071, EC 1.1.1.86). Catalysed by ketol-acid reductoisomerase: ilvC (ACNOHN_23800).
(3) 3-Hydroxy-3-methyl-2-oxobutanoic acid => (R)-2,3-Dihydroxy-3-methylbutanoate. (R)-2,3-Dihydroxy-3-methylbutanoate + NADP+ <=> 3-Hydroxy-3-methyl-2-oxobutanoic acid + NADPH + H+ (R04440, EC 1.1.1.86). Catalysed by ketol-acid reductoisomerase: ilvC.
- Alternative to steps 2-3: (S)-2-Acetolactate => (R)-2,3-Dihydroxy-3-methylbutanoate. (R)-2,3-Dihydroxy-3-methylbutanoate + NADP+ <=> (S)-2-Acetolactate + NADPH + H+ (R04439, EC 1.1.1.86). Catalysed by ketol-acid reductoisomerase: ilvC.
(4) (R)-2,3-Dihydroxy-3-methylbutanoate <=> 3-Methyl-2-oxobutanoic acid. (R)-2,3-Dihydroxy-3-methylbutanoate <=> 3-Methyl-2-oxobutanoic acid + H2O (R04441, EC 4.2.1.9). Catalysed by dihydroxy-acid dehydratase: ilvD (ACNOHN_23820).
(5) 3-Methyl-2-oxobutanoic acid <=> L-Valine. Reaction R01214.
(6) New starting compound: 2-Oxobutanoate <=> (S)-2-Aceto-2-hydroxybutanoate. Pyruvate + 2-Oxobutanoate <=> (S)-2-Aceto-2-hydroxybutanoate + CO2 (R08648, EC 2.2.1.6). Catalysed by acetolactate synthase I/III small subunit: ilvN.
(7) (S)-2-Aceto-2-hydroxybutanoate <=> (R)-3-Hydroxy-3-methyl-2-oxopentanoate (R05069, EC 1.1.1.86). Catalysed by ketol-acid reductoisomerase: ilvC.
(8) (R)-3-Hydroxy-3-methyl-2-oxopentanoate => (R)-2,3-Dihydroxy-3-methylpentanoate. (R)-2,3-Dihydroxy-3-methylpentanoate + NADP+ <=> (R)-3-Hydroxy-3-methyl-2-oxopentanoate + NADPH + H+ (R05068, EC 1.1.1.86). Catalysed by ketol-acid reductoisomerase: ilvC.
(9) (R)-2,3-Dihydroxy-3-methylpentanoate <=> (S)-3-Methyl-2-oxopentanoic acid. (R)-2,3-Dihydroxy-3-methylpentanoate <=> (S)-3-Methyl-2-oxopentanoic acid + H2O (R05070, EC 4.2.1.9). Catalysed by dihydroxy-acid dehydratase: ilvD.
(10) (S)-3-Methyl-2-oxopentanoic acid <=> L-Isoleucine. Reaction R02199.

Histidine biosynthesis, PRPP => histidine (module M00026, complete in this genome):
(1) 5-Phospho-alpha-D-ribose 1-diphosphate <=> 1-(5-Phospho-D-ribosyl)-ATP. 1-(5-Phospho-D-ribosyl)-ATP + Diphosphate <=> ATP + 5-Phospho-alpha-D-ribose 1-diphosphate (R01071, EC 2.4.2.17). Catalysed by ATP phosphoribosyltransferase: hisG (ACNOHN_20130).
(2) 1-(5-Phospho-D-ribosyl)-ATP <=> Phosphoribosyl-AMP. 1-(5-Phospho-D-ribosyl)-ATP + H2O <=> Phosphoribosyl-AMP + Diphosphate (R04035, EC 3.6.1.31). Catalysed by phosphoribosyl-AMP cyclohydrolase / phosphoribosyl-ATP pyrophosphohydrolase: hisIE (ACNOHN_14460).
(3) Phosphoribosyl-AMP <=> 5-(5-Phospho-D-ribosylaminoformimino)-1-(5-phosphoribosyl)-imidazole-4-carboxamide. Phosphoribosyl-AMP + H2O <=> 5-(5-Phospho-D-ribosylaminoformimino)-1-(5-phosphoribosyl)-imidazole-4-carboxamide (R04037, EC 3.5.4.19). Catalysed by phosphoribosyl-AMP cyclohydrolase / phosphoribosyl-ATP pyrophosphohydrolase: hisIE.
(4) 5-(5-Phospho-D-ribosylaminoformimino)-1-(5-phosphoribosyl)-imidazole-4-carboxamide <=> N-(5'-Phospho-D-1'-ribulosylformimino)-5-amino-1-(5''-phospho-D-ribosyl)-4-imidazolecarboxamide. Reaction R04640.
(5) N-(5'-Phospho-D-1'-ribulosylformimino)-5-amino-1-(5''-phospho-D-ribosyl)-4-imidazolecarboxamide <=> D-erythro-1-(Imidazol-4-yl)glycerol 3-phosphate. N-(5'-Phospho-D-1'-ribulosylformimino)-5-amino-1-(5''-phospho-D-ribosyl)-4-imidazolecarboxamide + L-Glutamine <=> D-erythro-1-(Imidazol-4-yl)glycerol 3-phosphate + 1-(5'-Phosphoribosyl)-5-amino-4-imidazolecarboxamide + L-Glutamate (R04558, EC 4.3.2.10). Catalysed by imidazole glycerol-phosphate synthase subunit HisF: hisF (ACNOHN_14455); imidazole glycerol-phosphate synthase subunit HisH: hisH (ACNOHN_14445).
(6) D-erythro-1-(Imidazol-4-yl)glycerol 3-phosphate <=> 3-(Imidazol-4-yl)-2-oxopropyl phosphate. D-erythro-1-(Imidazol-4-yl)glycerol 3-phosphate <=> 3-(Imidazol-4-yl)-2-oxopropyl phosphate + H2O (R03457, EC 4.2.1.19). Catalysed by imidazoleglycerol-phosphate dehydratase / histidinol-phosphatase: hisB (ACNOHN_20115).
(7) 3-(Imidazol-4-yl)-2-oxopropyl phosphate <=> L-Histidinol phosphate. L-Histidinol phosphate + 2-Oxoglutarate <=> 3-(Imidazol-4-yl)-2-oxopropyl phosphate + L-Glutamate (R03243, EC 2.6.1.9). Catalysed by histidinol-phosphate aminotransferase: hisC (ACNOHN_20120).
(8) L-Histidinol phosphate <=> L-Histidinol. L-Histidinol phosphate + H2O <=> L-Histidinol + Orthophosphate (R03013, EC 3.1.3.15). Catalysed by imidazoleglycerol-phosphate dehydratase / histidinol-phosphatase: hisB.
(9) L-Histidinol <=> L-Histidinal. L-Histidinol + NAD+ <=> L-Histidinal + NADH + H+ (R03012, EC 1.1.1.23). Catalysed by histidinol dehydrogenase: hisD (ACNOHN_20125).
(10) L-Histidinal <=> L-Histidine. L-Histidinal + H2O + NAD+ <=> L-Histidine + NADH + H+ (R01163, EC 1.1.1.23). Catalysed by histidinol dehydrogenase: hisD.

Lysine biosynthesis, DAP dehydrogenase pathway, aspartate => lysine (module M00526, complete in this genome):
(1) L-Aspartate <=> 4-Phospho-L-aspartate. ATP + L-Aspartate <=> ADP + 4-Phospho-L-aspartate (R00480, EC 2.7.2.4). Catalysed by bifunctional aspartokinase / homoserine dehydrogenase 1: thrA (ACNOHN_01330).
(2) 4-Phospho-L-aspartate <=> L-Aspartate 4-semialdehyde. Reaction R02291.
(3) L-Aspartate 4-semialdehyde <=> (2S,4S)-4-Hydroxy-2,3,4,5-tetrahydrodipicolinate. Reaction R10147.
(4) (2S,4S)-4-Hydroxy-2,3,4,5-tetrahydrodipicolinate <=> 2,3,4,5-Tetrahydrodipicolinate. 2,3,4,5-Tetrahydrodipicolinate + NAD+ + H2O <=> (2S,4S)-4-Hydroxy-2,3,4,5-tetrahydrodipicolinate + NADH + H+ (R04198, EC 1.17.1.8). Catalysed by 4-hydroxy-tetrahydrodipicolinate reductase: dapB (ACNOHN_03765). Alternatively: 2,3,4,5-Tetrahydrodipicolinate + NADP+ + H2O <=> (2S,4S)-4-Hydroxy-2,3,4,5-tetrahydrodipicolinate + NADPH + H+ (R04199, EC 1.17.1.8). Catalysed by 4-hydroxy-tetrahydrodipicolinate reductase: dapB.
(5) 2,3,4,5-Tetrahydrodipicolinate <=> L-2-Amino-6-oxoheptanedioate. L-2-Amino-6-oxoheptanedioate <=> 2,3,4,5-Tetrahydrodipicolinate + H2O (R04336). Non-enzymatic.
(6) L-2-Amino-6-oxoheptanedioate <=> meso-2,6-Diaminoheptanedioate. meso-2,6-Diaminoheptanedioate + NADP+ + H2O <=> L-2-Amino-6-oxoheptanedioate + Ammonia + NADPH + H+ (R02755, EC 1.4.1.16). Catalysed by diaminopimelate dehydrogenase: ACNOHN_23475.
(7) meso-2,6-Diaminoheptanedioate <=> L-Lysine. meso-2,6-Diaminoheptanedioate <=> L-Lysine + CO2 (R00451, EC 4.1.1.20). Catalysed by diaminopimelate decarboxylase: ACNOHN_15565.

Pentose phosphate pathway, oxidative phase, glucose-6P => ribulose-5P (module M00006, complete in this genome):
(1) beta-D-Glucose 6-phosphate <=> D-Glucono-1,5-lactone 6-phosphate. beta-D-Glucose 6-phosphate + NADP+ <=> D-Glucono-1,5-lactone 6-phosphate + NADPH + H+ (R02736, EC 1.1.1.363, 1.1.1.49). Catalysed by glucose-6-phosphate 1-dehydrogenase: zwf (ACNOHN_18960). Alternatively: beta-D-Glucose 6-phosphate + NAD+ <=> D-Glucono-1,5-lactone 6-phosphate + NADH + H+ (R10907, EC 1.1.1.363). Catalysed by glucose-6-phosphate 1-dehydrogenase: zwf.
(2) D-Glucono-1,5-lactone 6-phosphate <=> 6-Phospho-D-gluconate. D-Glucono-1,5-lactone 6-phosphate + H2O <=> 6-Phospho-D-gluconate (R02035, EC 3.1.1.31). Catalysed by 6-phosphogluconolactonase: pgl (ACNOHN_18955).
(3) 6-Phospho-D-gluconate <=> D-Ribulose 5-phosphate. 6-Phospho-D-gluconate + NADP+ <=> D-Ribulose 5-phosphate + CO2 + NADPH + H+ (R01528, EC 1.1.1.44). Catalysed by 6-phosphogluconate dehydrogenase: gnd (ACNOHN_18965). Alternatively: 6-Phospho-D-gluconate + NAD+ <=> D-Ribulose 5-phosphate + CO2 + NADH + H+ (R10221, EC 1.1.1.343). Catalysed by 6-phosphogluconate dehydrogenase: gnd.

Pyruvate oxidation, pyruvate => acetyl-CoA (module M00307, complete in this genome):
(1) Pyruvate + Thiamin diphosphate => 2-(alpha-Hydroxyethyl)thiamine diphosphate. Pyruvate + Thiamin diphosphate <=> 2-(alpha-Hydroxyethyl)thiamine diphosphate + CO2 (R00014, EC 2.2.1.6). Catalysed by acetolactate synthase I/III small subunit: ilvN.
(2) 2-(alpha-Hydroxyethyl)thiamine diphosphate + Enzyme N6-(lipoyl)lysine => [Dihydrolipoyllysine-residue acetyltransferase] S-acetyldihydrolipoyllysine + Thiamin diphosphate. Reaction R03270.
(3) [Dihydrolipoyllysine-residue acetyltransferase] S-acetyldihydrolipoyllysine => Acetyl-CoA + Enzyme N6-(dihydrolipoyl)lysine. Reaction R02569.
- Alternative to steps 1-3: Pyruvate <=> Acetyl-CoA. Pyruvate + CoA + NAD+ <=> Acetyl-CoA + CO2 + NADH + H+ (R00209, EC 1.2.1.104). Catalysed by dihydrolipoyl dehydrogenase: lpdA (ACNOHN_04365), lpdA (ACNOHN_20915). Alternatively: 2 Reduced ferredoxin + Acetyl-CoA + CO2 + 2 H+ <=> 2 Oxidized ferredoxin + Pyruvate + CoA (R01196, EC 1.2.7.1). Catalysed by pyruvate-ferredoxin/flavodoxin oxidoreductase: nifJ (ACNOHN_22235). Alternatively: Pyruvate + CoA + Oxidized flavodoxin <=> Acetyl-CoA + CO2 + Reduced flavodoxin (R10866, EC 1.2.8.1). Catalysed by pyruvate-ferredoxin/flavodoxin oxidoreductase: nifJ.
(4) Enzyme N6-(dihydrolipoyl)lysine <=> Enzyme N6-(lipoyl)lysine. Enzyme N6-(dihydrolipoyl)lysine + NAD+ <=> Enzyme N6-(lipoyl)lysine + NADH + H+ (R07618, EC 1.8.1.4). Catalysed by dihydrolipoyl dehydrogenase: lpdA.

Lipoic acid biosynthesis, plants and bacteria, octanoyl-ACP => dihydrolipoyl-E2/H (module M00881, complete in this genome):
(1) Octanoyl-[acp] <=> [Lipoyl-carrier protein E2]-N6-octanoyl-L-lysine. Octanoyl-[acp] + Lipoyl-carrier protein E2 <=> [Lipoyl-carrier protein E2]-N6-octanoyl-L-lysine + Acyl-carrier protein (R12427, EC 2.3.1.181). Catalysed by lipoyl(octanoyl) transferase: lipB (ACNOHN_18255).
(2) [Lipoyl-carrier protein E2]-N6-octanoyl-L-lysine <=> Enzyme N6-(dihydrolipoyl)lysine. [Lipoyl-carrier protein E2]-N6-octanoyl-L-lysine + [Fe-S] cluster scaffold protein carrying a [4Fe-4S]2+ cluster + 2 S-Adenosyl-L-methionine + 2 Reduced [2Fe-2S] ferredoxin + 8 H+ <=> Enzyme N6-(dihydrolipoyl)lysine + [Fe-S] cluster scaffold protein + 2 Hydrogen sulfide + 4 Fe2+ + 2 L-Methionine + 2 5'-Deoxyadenosine + 2 Oxidized [2Fe-2S] ferredoxin (R12423, EC 2.8.1.8). Catalysed by lipoyl synthase: lipA (ACNOHN_09555).
(3) From the substrate of step 1: Octanoyl-[acp] <=> [Glycine cleavage system H]-N6-octanoyl-L-lysine. Octanoyl-[acp] + Glycine cleavage system H <=> [Glycine cleavage system H]-N6-octanoyl-L-lysine + Acyl-carrier protein (R12428, EC 2.3.1.181). Catalysed by lipoyl(octanoyl) transferase: lipB.
(4) [Glycine cleavage system H]-N6-octanoyl-L-lysine <=> Dihydrolipoylprotein. [Glycine cleavage system H]-N6-octanoyl-L-lysine + [Fe-S] cluster scaffold protein carrying a [4Fe-4S]2+ cluster + 2 S-Adenosyl-L-methionine + 2 Reduced [2Fe-2S] ferredoxin + 8 H+ <=> Dihydrolipoylprotein + [Fe-S] cluster scaffold protein + 2 Hydrogen sulfide + 4 Fe2+ + 2 L-Methionine + 2 5'-Deoxyadenosine + 2 Oxidized [2Fe-2S] ferredoxin (R12424, EC 2.8.1.8). Catalysed by lipoyl synthase: lipA.

CMP-KDO biosynthesis, ribulose-5P => CMP-KDO (module M00063, complete in this genome):
(1) D-Ribulose 5-phosphate <=> D-Arabinose 5-phosphate. Reaction R01530.
(2) D-Arabinose 5-phosphate <=> 3-Deoxy-D-manno-octulosonate 8-phosphate. 3-Deoxy-D-manno-octulosonate 8-phosphate + Orthophosphate <=> Phosphoenolpyruvate + D-Arabinose 5-phosphate + H2O (R03254, EC 2.5.1.55). Catalysed by 2-dehydro-3-deoxyphosphooctonate aldolase (KDO 8-P synthase): kdsA (ACNOHN_09945).
(3) 3-Deoxy-D-manno-octulosonate 8-phosphate <=> 3-Deoxy-D-manno-octulosonate. 3-Deoxy-D-manno-octulosonate 8-phosphate + H2O <=> 3-Deoxy-D-manno-octulosonate + Orthophosphate (R03350, EC 3.1.3.45). Catalysed by 3-deoxy-D-manno-octulosonate 8-phosphate phosphatase (KDO 8-P phosphatase): ACNOHN_21715.
(4) 3-Deoxy-D-manno-octulosonate <=> CMP-3-deoxy-D-manno-octulosonate. CTP + 3-Deoxy-D-manno-octulosonate <=> Diphosphate + CMP-3-deoxy-D-manno-octulosonate (R03351, EC 2.7.7.38). Catalysed by 3-deoxy-manno-octulosonate cytidylyltransferase (CMP-KDO synthetase): kdsB (ACNOHN_16680).

Citrate cycle, first carbon oxidation, oxaloacetate => 2-oxoglutarate (module M00010, complete in this genome):
(1) Oxaloacetate + Acetyl-CoA <=> Citrate. Reaction R00351.
(2) Citrate <=> Isocitrate. Reaction R01325 then R01900 or R01324.
(3) Isocitrate <=> 2-Oxoglutarate. Isocitrate + NADP+ <=> Oxalosuccinate + NADPH + H+ (R01899, EC 1.1.1.42). Catalysed by isocitrate dehydrogenase: icd (ACNOHN_23785). Then: Oxalosuccinate <=> 2-Oxoglutarate + CO2 (R00268, EC 1.1.1.42). Catalysed by isocitrate dehydrogenase: icd. Alternatively: Isocitrate + NADP+ <=> 2-Oxoglutarate + CO2 + NADPH + H+ (R00267, EC 1.1.1.42). Catalysed by isocitrate dehydrogenase: icd.

Biotin biosynthesis, pimeloyl-ACP/CoA => biotin (module M00123, complete in this genome):
(1) Pimeloyl-[acyl-carrier protein] <=> 8-Amino-7-oxononanoate. Reaction R10124.
(2) New starting compound: Pimeloyl-CoA <=> 8-Amino-7-oxononanoate. Reaction R03210.
(3) 8-Amino-7-oxononanoate <=> 7,8-Diaminononanoate. S-Adenosyl-L-methionine + 8-Amino-7-oxononanoate <=> S-Adenosyl-4-methylthio-2-oxobutanoate + 7,8-Diaminononanoate (R03231, EC 2.6.1.62). Catalysed by adenosylmethionine---8-amino-7-oxononanoate aminotransferase: bioA (ACNOHN_13585).
(4) 7,8-Diaminononanoate <=> Dethiobiotin. ATP + 7,8-Diaminononanoate + CO2 <=> ADP + Orthophosphate + Dethiobiotin (R03182, EC 6.3.3.3). Catalysed by dethiobiotin synthetase: bioD (ACNOHN_13565).
(5) Dethiobiotin <=> Biotin. Dethiobiotin + Sulfur donor + 2 S-Adenosyl-L-methionine + 2 e- + 2 H+ <=> Biotin + 2 L-Methionine + 2 5'-Deoxyadenosine (R01078, EC 2.8.1.6). Catalysed by biotin synthase: hydE (ACNOHN_22530).

Isoleucine biosynthesis, pyruvate => 2-oxobutanoate (module M00535, complete in this genome):
(1) Pyruvate <=> (R)-2-Methylmalate. Reaction R07399.
(2) (R)-2-Methylmalate <=> 2-Methylmaleate. (R)-2-Methylmalate <=> 2-Methylmaleate + H2O (R03896, EC 4.2.1.35). Catalysed by 3-isopropylmalate/(R)-2-methylmalate dehydratase large subunit: leuC (ACNOHN_22970); 3-isopropylmalate/(R)-2-methylmalate dehydratase small subunit: leuD (ACNOHN_22965).
(3) 2-Methylmaleate <=> D-erythro-3-Methylmalate. 2-Methylmaleate + H2O <=> D-erythro-3-Methylmalate (R03898, EC 4.2.1.35). Catalysed by 3-isopropylmalate/(R)-2-methylmalate dehydratase large subunit: leuC; 3-isopropylmalate/(R)-2-methylmalate dehydratase small subunit: leuD.
(4) D-erythro-3-Methylmalate <=> 2-Oxobutanoate. 2-Oxobutanoate + CO2 + NADH + H+ <=> D-erythro-3-Methylmalate + NAD+ (R00994, EC 1.1.1.85). Catalysed by 3-isopropylmalate dehydrogenase: leuB (ACNOHN_22955).

Leucine biosynthesis, 2-oxoisovalerate => 2-oxoisocaproate (module M00432, complete in this genome):
(1) 3-Methyl-2-oxobutanoic acid + Acetyl-CoA <=> alpha-Isopropylmalate. Reaction R01213.
(2) alpha-Isopropylmalate => (2R,3S)-3-Isopropylmalate. alpha-Isopropylmalate <=> 2-Isopropylmaleate + H2O (R03968, EC 4.2.1.33). Catalysed by 3-isopropylmalate/(R)-2-methylmalate dehydratase large subunit: leuC; 3-isopropylmalate/(R)-2-methylmalate dehydratase small subunit: leuD. Then: (2R,3S)-3-Isopropylmalate <=> 2-Isopropylmaleate + H2O (R04001, EC 4.2.1.33). Catalysed by 3-isopropylmalate/(R)-2-methylmalate dehydratase large subunit: leuC; 3-isopropylmalate/(R)-2-methylmalate dehydratase small subunit: leuD.
(3) (2R,3S)-3-Isopropylmalate <=> 4-Methyl-2-oxopentanoate. (2R,3S)-3-Isopropylmalate + NAD+ <=> (2S)-2-Isopropyl-3-oxosuccinate + NADH + H+ (R04426, EC 1.1.1.85). Catalysed by 3-isopropylmalate dehydrogenase: leuB. Then: 4-Methyl-2-oxopentanoate + CO2 <=> (2S)-2-Isopropyl-3-oxosuccinate (R01652). Non-enzymatic.

Adenine ribonucleotide biosynthesis, IMP => ADP,ATP (module M00049, complete in this genome):
(1) IMP <=> N6-(1,2-Dicarboxyethyl)-AMP. Reaction R01135.
(2) N6-(1,2-Dicarboxyethyl)-AMP <=> AMP. N6-(1,2-Dicarboxyethyl)-AMP <=> Fumarate + AMP (R01083, EC 4.3.2.2). Catalysed by adenylosuccinate lyase: purB (ACNOHN_08040).
(3) AMP => ADP. Reaction R00127 or R00333.
(4) ADP <=> ATP. ATP + NDP <=> ADP + Nucleoside triphosphate (R00331, EC 2.7.4.6). Catalysed by nucleoside-diphosphate kinase: ndk (ACNOHN_08330).

dTDP-L-Rha biosynthesis, Glc-1P => dTDP-L-Rha (module M00793, complete in this genome):
(1) D-Glucose 1-phosphate <=> dTDP-glucose. Reaction R02328.
(2) dTDP-glucose <=> dTDP-4-oxo-6-deoxy-D-glucose. dTDP-glucose <=> dTDP-4-oxo-6-deoxy-D-glucose + H2O (R06513, EC 4.2.1.46). Catalysed by dTDP-glucose 4,6-dehydratase: rfbB (ACNOHN_23555).
(3) dTDP-4-oxo-6-deoxy-D-glucose <=> dTDP-4-dehydro-beta-L-rhamnose. Reaction R06514.
(4) dTDP-4-dehydro-beta-L-rhamnose <=> dTDP-L-rhamnose. dTDP-L-rhamnose + NADP+ <=> dTDP-4-dehydro-beta-L-rhamnose + NADPH + H+ (R02777, EC 1.1.1.133). Catalysed by dTDP-4-dehydrorhamnose reductase: rfbD (ACNOHN_21820).

Pentose phosphate pathway (Pentose phosphate cycle) (module M00004, partly present):
(1) beta-D-Glucose 6-phosphate <=> D-Glucono-1,5-lactone 6-phosphate. Reaction R02736 (zwf), as in step 1 of module M00006. Alternatively: Reaction R10907 (zwf), as in step 1 of module M00006.
(2) D-Glucono-1,5-lactone 6-phosphate <=> 6-Phospho-D-gluconate. Reaction R02035 (pgl), as in step 2 of module M00006.
(3) 6-Phospho-D-gluconate <=> D-Ribulose 5-phosphate. Reaction R01528 (gnd), as in step 3 of module M00006. Alternatively: Reaction R10221 (gnd), as in step 3 of module M00006.
(4) D-Ribulose 5-phosphate <=> D-Xylulose 5-phosphate. Reaction R01529.
(5) From the product of step 3: D-Ribulose 5-phosphate <=> D-Ribose 5-phosphate. D-Ribose 5-phosphate <=> D-Ribulose 5-phosphate (R01056, EC 5.3.1.6). Catalysed by ribose 5-phosphate isomerase B: rpiB (ACNOHN_19765).
(6) D-Ribose 5-phosphate + D-Xylulose 5-phosphate <=> Sedoheptulose 7-phosphate + D-Glyceraldehyde 3-phosphate. Reaction R01641.
(7) Sedoheptulose 7-phosphate + D-Glyceraldehyde 3-phosphate <=> D-Erythrose 4-phosphate + D-Fructose 6-phosphate (R08575, EC 2.2.1.2). Catalysed by transaldolase: fsa (ACNOHN_21565).
(8) D-Erythrose 4-phosphate + D-Xylulose 5-phosphate <=> D-Fructose 6-phosphate + D-Glyceraldehyde 3-phosphate. Reaction R01067.
(9) D-Fructose 6-phosphate <=> alpha-D-Glucose 6-phosphate. Reaction R13199.
(10) alpha-D-Glucose 6-phosphate <=> beta-D-Glucose 6-phosphate. Reaction R02739.

Glycolysis (Embden-Meyerhof pathway), glucose => pyruvate (module M00001, partly present):
(1) alpha-D-Glucose <=> alpha-D-Glucose 6-phosphate. ATP + alpha-D-Glucose <=> ADP + alpha-D-Glucose 6-phosphate (R01786, EC 2.7.1.2). Catalysed by glucokinase: ACNOHN_21150.
(2) alpha-D-Glucose 6-phosphate <=> D-Fructose 6-phosphate. Reaction R13199.
(3) D-Fructose 6-phosphate <=> D-Fructose 1,6-bisphosphate. ATP + D-Fructose 6-phosphate <=> ADP + D-Fructose 1,6-bisphosphate (R00756, EC 2.7.1.11). Catalysed by 6-phosphofructokinase 1: pfkA (ACNOHN_12590), pfkA (ACNOHN_23750).
(4) D-Fructose 1,6-bisphosphate <=> Glycerone phosphate + D-Glyceraldehyde 3-phosphate. Reaction R01068.
(5) Glycerone phosphate <=> D-Glyceraldehyde 3-phosphate. Reaction R01015.
(6) D-Glyceraldehyde 3-phosphate <=> 3-Phospho-D-glyceroyl phosphate. D-Glyceraldehyde 3-phosphate + Orthophosphate + NAD+ <=> 3-Phospho-D-glyceroyl phosphate + NADH + H+ (R01061, EC 1.2.1.12). Catalysed by glyceraldehyde 3-phosphate dehydrogenase (phosphorylating): gap (ACNOHN_09795).
(7) 3-Phospho-D-glyceroyl phosphate <=> 3-Phospho-D-glycerate. Reaction R01512.
(8) 3-Phospho-D-glycerate <=> 2-Phospho-D-glycerate. 2-Phospho-D-glycerate <=> 3-Phospho-D-glycerate (R01518, EC 5.4.2.11, 5.4.2.12). Catalysed by 2,3-bisphosphoglycerate-dependent phosphoglycerate mutase: gpmA (ACNOHN_12605), gpmA (ACNOHN_21575); 2,3-bisphosphoglycerate-independent phosphoglycerate mutase: gpmI (ACNOHN_03095).
(9) 2-Phospho-D-glycerate <=> Phosphoenolpyruvate. 2-Phospho-D-glycerate <=> Phosphoenolpyruvate + H2O (R00658, EC 4.2.1.11). Catalysed by enolase 1/2/3: eno (ACNOHN_21425).
(10) Phosphoenolpyruvate <=> Pyruvate. ATP + Pyruvate <=> ADP + Phosphoenolpyruvate (R00200, EC 2.7.1.40). Catalysed by pyruvate kinase: pyk (ACNOHN_06450).

PreQ1 biosynthesis, GTP => 7-Aminomethyl-7-deazaguanine (module M00988, partly present):
(1) GTP <=> Formamidopyrimidine nucleoside triphosphate. GTP + H2O <=> Formamidopyrimidine nucleoside triphosphate (R00428, EC 3.5.4.16). Catalysed by GTP cyclohydrolase IA: folE (ACNOHN_08355).
(2) Formamidopyrimidine nucleoside triphosphate <=> 2,5-Diaminopyrimidine nucleoside triphosphate. Formamidopyrimidine nucleoside triphosphate + H2O <=> 2,5-Diaminopyrimidine nucleoside triphosphate + Formate (R05046, EC 3.5.4.16). Catalysed by GTP cyclohydrolase IA: folE.
(3) 2,5-Diaminopyrimidine nucleoside triphosphate <=> 2,5-Diamino-6-(5'-triphosphoryl-3',4'-trihydroxy-2'-oxopentyl)-amino-4-oxopyrimidine (R05048, EC 3.5.4.16). Catalysed by GTP cyclohydrolase IA: folE.
(4) 2,5-Diamino-6-(5'-triphosphoryl-3',4'-trihydroxy-2'-oxopentyl)-amino-4-oxopyrimidine <=> 7,8-Dihydroneopterin 3'-triphosphate. 7,8-Dihydroneopterin 3'-triphosphate + H2O <=> 2,5-Diamino-6-(5'-triphosphoryl-3',4'-trihydroxy-2'-oxopentyl)-amino-4-oxopyrimidine (R04639, EC 3.5.4.16). Catalysed by GTP cyclohydrolase IA: folE.
(5) 7,8-Dihydroneopterin 3'-triphosphate <=> 6-Carboxy-5,6,7,8-tetrahydropterin. Reaction R09959.
(6) 6-Carboxy-5,6,7,8-tetrahydropterin <=> 7-Carboxy-7-carbaguanine. Reaction R10002.
(7) 7-Carboxy-7-carbaguanine <=> 7-Cyano-7-carbaguanine. 2 ATP + Ammonia + 7-Carboxy-7-carbaguanine <=> 2 AMP + 2 Diphosphate + 7-Cyano-7-carbaguanine (R09978, EC 6.3.4.20). Catalysed by 7-cyano-7-deazaguanine synthase: queC (ACNOHN_11090).
(8) 7-Cyano-7-carbaguanine <=> 7-Aminomethyl-7-carbaguanine. 7-Aminomethyl-7-carbaguanine + 2 NADP+ <=> 7-Cyano-7-carbaguanine + 2 NADPH + 2 H+ (R07605, EC 1.7.1.13). Catalysed by 7-cyano-7-deazaguanine reductase: queF (ACNOHN_11095).

Gluconeogenesis, oxaloacetate => fructose-6P (module M00003, partly present):
(1) Oxaloacetate <=> Phosphoenolpyruvate. ATP + Oxaloacetate <=> ADP + Phosphoenolpyruvate + CO2 (R00341, EC 4.1.1.49). Catalysed by phosphoenolpyruvate carboxykinase (ATP): pckA (ACNOHN_06905).
(2) Phosphoenolpyruvate <=> 2-Phospho-D-glycerate. Reaction R00658 (eno), as in step 9 of module M00001.
(3) 2-Phospho-D-glycerate <=> 3-Phospho-D-glycerate. Reaction R01518 (gpmA, gpmI), as in step 8 of module M00001.
(4) 3-Phospho-D-glycerate <=> 3-Phospho-D-glyceroyl phosphate. Reaction R01512.
(5) 3-Phospho-D-glyceroyl phosphate <=> D-Glyceraldehyde 3-phosphate. Reaction R01061 (gap), as in step 6 of module M00001.
(6) D-Glyceraldehyde 3-phosphate <=> Glycerone phosphate. Reaction R01015.
(7) Glycerone phosphate + D-Glyceraldehyde 3-phosphate <=> D-Fructose 1,6-bisphosphate. Reaction R01068.
(8) D-Fructose 1,6-bisphosphate <=> D-Fructose 6-phosphate. D-Fructose 1,6-bisphosphate + H2O <=> D-Fructose 6-phosphate + Orthophosphate (R00762, EC 3.1.3.11). Catalysed by fructose-1,6-bisphosphatase III: ACNOHN_18995.

Methionine biosynthesis, aspartate => homoserine => methionine (module M00017, partly present):
(1) L-Aspartate <=> 4-Phospho-L-aspartate. Reaction R00480 (thrA), as in step 1 of module M00526.
(2) 4-Phospho-L-aspartate <=> L-Aspartate 4-semialdehyde. Reaction R02291.
(3) L-Aspartate 4-semialdehyde <=> L-Homoserine. L-Homoserine + NAD+ <=> L-Aspartate 4-semialdehyde + NADH + H+ (R01773, EC 1.1.1.3). Catalysed by bifunctional aspartokinase / homoserine dehydrogenase 1: thrA. Alternatively: L-Homoserine + NADP+ <=> L-Aspartate 4-semialdehyde + NADPH + H+ (R01775, EC 1.1.1.3). Catalysed by bifunctional aspartokinase / homoserine dehydrogenase 1: thrA.
(4) L-Homoserine <=> O-Succinyl-L-homoserine. Succinyl-CoA + L-Homoserine <=> CoA + O-Succinyl-L-homoserine (R01777, EC 2.3.1.46). Catalysed by homoserine O-succinyltransferase/O-acetyltransferase: metA (ACNOHN_01375).
(5) O-Succinyl-L-homoserine <=> L-Cystathionine. Reaction R03260.
(6) From the product of step 3: L-Homoserine <=> O-Phospho-L-homoserine. Reaction R01771.
(7) O-Phospho-L-homoserine <=> L-Cystathionine. Reaction R13363.
(8) L-Cystathionine <=> L-Homocysteine. Reaction R01286.
(9) L-Homocysteine <=> L-Methionine. 5-Methyltetrahydrofolate + L-Homocysteine <=> Tetrahydrofolate + L-Methionine (R00946, EC 2.1.1.13). Catalysed by 5-methyltetrahydrofolate--homocysteine methyltransferase: metH (ACNOHN_20245).

Deoxyribonucleotide biosynthesis, ADP/GDP/CDP/UDP => dATP/dGTP/dCTP/dUTP (module M00053, partly present):
(1) ADP <=> dADP. Reaction R02017.
(2) dADP <=> dATP. ATP + dADP <=> ADP + dATP (R01137, EC 2.7.4.6). Catalysed by nucleoside-diphosphate kinase: ndk.
(3) New starting compound: GDP <=> dGDP. Reaction R02019.
(4) dGDP <=> dGTP. ATP + dGDP <=> ADP + dGTP (R01857, EC 2.7.4.6). Catalysed by nucleoside-diphosphate kinase: ndk.
(5) New starting compound: CDP <=> dCDP. Reaction R02024.
(6) dCDP <=> dCTP. ATP + dCDP <=> ADP + dCTP (R02326, EC 2.7.4.6). Catalysed by nucleoside-diphosphate kinase: ndk.
(7) New starting compound: UDP <=> dUDP. Reaction R02018.
